AGORA2 Streptococcus agalactiae BSU133: Peptide metabolism
Organism: Streptococcus agalactiae BSU133
18 reactions and 2 genes.

reaction | equation | compartment | EC | gene rule | PMID
Hydrolysis of L-alanyl-L-aspartate | L-alanyl-L-aspartate + Water ⇌ L-alanine + L-aspartate | cytosol | 3.4.11.23 | QOR44_RS04050 [WP_000631567.1] or SAG0103_RS112845 | -
Hydrolysis of L-alanyl-L-glutamine | L-alanyl-L-glutamine + Water ⇌ L-alanine + L-glutamine | cytosol | 3.4.11.23 | SAG0103_RS112845 or QOR44_RS04050 [WP_000631567.1] | -
Hydrolysis of L-alanyl-L-glutamate | L-alanyl-L-glutamate + Water ⇌ L-alanine + L-glutamate | cytosol | 3.4.11.23 | SAG0103_RS112845 or QOR44_RS04050 [WP_000631567.1] | -
Hydrolysis of L-alanylglycine | L-alanylglycine + Water ⇌ L-alanine + Glycine | cytosol | 3.4.11.23 | QOR44_RS04050 [WP_000631567.1] or SAG0103_RS112845 | -
Hydrolysis of L-alanyl-L-histidine | L-alanyl-L-histidine + Water ⇌ L-alanine + L-histidine | cytosol | 3.4.11.23 | QOR44_RS04050 [WP_000631567.1] or SAG0103_RS112845 | -
Hydrolysis of L-alanyl-L-leucine | L-alanyl-L-leucine + Water ⇌ L-alanine + L-leucine | cytosol | 3.4.11.23 | QOR44_RS04050 [WP_000631567.1] or SAG0103_RS112845 | -
Hydrolysis of L-alanyl-L-threonine | L-alanyl-L-threonine + Water ⇌ L-alanine + L-threonine | cytosol | 3.4.11.23 | SAG0103_RS112845 or QOR44_RS04050 [WP_000631567.1] | -
Hydrolysis of L-methionyl-L-alanine | Water + L-methionyl-L-alanine ⇌ L-alanine + L-methionine | cytosol | 3.4.11.23 | QOR44_RS04050 [WP_000631567.1] or SAG0103_RS112845 | -
Hydrolysis of Glycyl-L-methionine | Glycyl-L-methionine + Water ⇌ Glycine + L-methionine | cytosol | 3.4.11.23 | QOR44_RS04050 [WP_000631567.1] or SAG0103_RS112845 | -
Hydrolysis of Glycyl-L-asparagine | Glycyl-L-asparagine + Water ⇌ L-asparagine + Glycine | cytosol | 3.4.11.23 | SAG0103_RS112845 or QOR44_RS04050 [WP_000631567.1] | -
Hydrolysis of Glycyl-L-aspartate | Glycyl-L-aspartate + Water ⇌ L-aspartate + Glycine | cytosol | 3.4.11.23 | SAG0103_RS112845 or QOR44_RS04050 [WP_000631567.1] | -
Hydrolysis of Glycyl-L-glutamine | Glycyl-L-glutamine + Water ⇌ L-glutamine + Glycine | cytosol | 3.4.11.23 | QOR44_RS04050 [WP_000631567.1] or SAG0103_RS112845 | -
Hydrolysis of Glycyl-L-glutamate | Glycyl-L-glutamate + Water ⇌ L-glutamate + Glycine | cytosol | 3.4.11.23 | QOR44_RS04050 [WP_000631567.1] or SAG0103_RS112845 | -
Hydrolysis of Glycylleucine | Glycylleucine + Water ⇌ Glycine + L-leucine | cytosol | 3.4.11.2 | QOR44_RS04050 [WP_000631567.1] or SAG0103_RS112845 | -
Hydrolysis of Glycylphenylalanine | Glycylphenylalanine + Water ⇌ Glycine + L-phenylalanine | cytosol | 3.4.11.2 | QOR44_RS04050 [WP_000631567.1] or SAG0103_RS112845 | -
Hydrolysis of Prolylglycine | Glycylproline + Water ⇌ Glycine + L-proline | cytosol | 3.4.13.18 | QOR44_RS04050 [WP_000631567.1] or SAG0103_RS112845 | -
Hydrolysis of Glycyl-L-tyrosine | Glycyl-L-tyrosine + Water ⇌ Glycine + L-tyrosine | cytosol | 3.4.11.23 | SAG0103_RS112845 or QOR44_RS04050 [WP_000631567.1] | -
Gly-Cys aminopeptidase | Gly-Cys + Water → L-cysteine + Glycine | cytosol | - | SAG0103_RS112845 or QOR44_RS04050 [WP_000631567.1] | -

Genes: QOR44_RS04050, SAG0103_RS112845